Pathway: Base excision repair - Bifidobacterium longum subsp. longum JCM 1217
KEGG pathway blm03410
Organism: Bifidobacterium longum subsp. longum JCM 1217 (Prokaryotes > Bacteria > Actinomycetota > Bifidobacterium)
Derived from the reference map by orthology, which does not show that the pathway is active here.
Class: Genetic Information Processing > Replication and repair

## Genes
- BLLJ_0242: endonuclease III [K10773; EC 3.2.2.-, 4.2.99.18]
- BLLJ_1451: uracil-DNA glycosylase [K03648; EC 3.2.2.27]
- BLLJ_0403: putative adenine glycosylase [K03575; EC 3.2.2.31]
- BLLJ_1213: putative exodeoxyribonuclease [K01142; EC 3.1.11.2]
- BLLJ_0861: putative endonuclease [K01151; EC 3.1.21.2]
- BLLJ_0636: DNA polymerase I [K02335; EC 2.7.7.7]
- BLLJ_1396: DNA ligase [K01972; EC 6.5.1.2]
